Fructose and Mannose Metabolism in Komagataella phaffii GS115
Subsystem of P. pastoris model iMT1026 v3 (ymorningrock/ferulic-acid-tolerance), a genome-scale metabolic model of Komagataella phaffii GS115. It holds 9 reactions and 9 genes.

1. fructose-1-phosphate kinase (FRUK), EC 2.7.1.56
   ATP + D-Fructose 1-phosphate => H+ + ADP + D-Fructose 1,6-bisphosphate  (cytosol)

2. mannose-1-phosphate guanylyltransferase (MAN1PT), EC 2.7.7.13
   H+ + GTP + D-Mannose 1-phosphate => Diphosphate + GDP-D-mannose  (cytosol)
   Genes: PAS_chr2-1_0093 or PAS_chr3_0870

3. phosphomannomutase (PMANM), EC 5.4.2.8
   D-Mannose 1-phosphate <=> D-Mannose 6-phosphate  (cytosol)
   Genes: PAS_chr2-2_0053

4. mannose 6-phosphate reductase (MN6PR)
   H+ + NADPH + D-Mannose 6-phosphate => NADP + D-Mannitol 1-phosphate  (cytosol)

5. mannose-1-phosphate phosphatase (MN1PP)
   H2O + D-Mannitol 1-phosphate => Phosphate + D-Mannitol  (cytosol)

6. mannitol dehydrogenase (MNDH)
   NAD+ + D-Mannitol => H+ + NADH + D-Mannose  (cytosol)

7. mannose-6-phosphate isomerase (MAN6PI), EC 5.3.1.8
   D-Mannose 6-phosphate <=> D-Fructose 6-phosphate  (cytosol)
   Genes: PAS_chr3_1115

8. 6-phosphofructo-2-kinase (PFK26), EC 2.7.1.105
   ATP + D-Fructose 6-phosphate => H+ + ADP + beta-D-Fructose 2,6-bisphosphate  (cytosol)
   Genes: PAS_chr2-1_0870 or PAS_chr2-2_0060 or PAS_chr4_0266 or PAS_FragB_0064

9. Fructose-2,6-bisphosphate 2-phosphatase (FBP26), EC 3.1.3.46
   H2O + beta-D-Fructose 2,6-bisphosphate => Phosphate + D-Fructose 6-phosphate  (cytosol)
   Genes: PAS_chr2-1_0110 or PAS_chr2-1_0870